L_lactis_310 (DriesClose/Validation-PaRMMoSaHN): L-tyrosine biosynthesis III
Organism: an organism or community that the file does not name
3 reactions and 3 genes.

1. Chorismate pyruvatemutase (rxn01256_c0), EC 5.4.99.5
   Chorismate -> Prephenate  (cytosol)
   Genes: MAHDIM_09910

2. L-arogenate:2-oxoglutarate aminotransferase (rxn01270_c0), EC 2.6.1.78
   Oxaloacetate + Pretyrosine <-> L-Aspartate + Prephenate  (cytosol)
   Genes: MAHDIM_00625 or MAHDIM_10410

3. L-arogenate:2-oxoglutarate aminotransferase (rxn05036_c0), EC 2.6.1.79
   2-Oxoglutarate + Pretyrosine <-> L-Glutamate + Prephenate  (cytosol)
   Genes: MAHDIM_00625 or MAHDIM_10410